Sulfur relay system - Bacillus sp. FJAT-18017
KEGG pathway bacf04122
Organism: Bacillus sp. FJAT-18017 (Prokaryotes > Bacteria > Bacilli > Bacillus)
Projected from a reference pathway through KEGG orthologs, so not all of it need apply to this organism.
Only part of this genome's gene assignments is listed here.
Class: Genetic Information Processing > Folding, sorting and degradation

Genes
  AM500_03690: thiamine biosynthesis protein ThiF [K03148; EC 2.7.7.73]
  AM500_24370: molybdenum cofactor biosynthesis protein C [K03637; EC 4.6.1.17]
  AM500_07770: molybdenum cofactor biosynthesis protein B [K03638; EC 2.7.7.75]
  AM500_07690: cysteine desulfurase [K04487; EC 2.8.1.7]
  AM500_08665: cysteine desulfurase [K04487; EC 2.8.1.7]
